P3_B12 (Mvgnu/glyclact): Pentose phosphate pathway
Organism: an organism or community that the file does not name
12 reactions and 11 genes.
The model file names no subsystems; reactions are grouped by the subsystem or pathway that their identifiers have in BiGG, VMH, KEGG or MetaCyc, so a group may be only a fragment of its pathway.

1. 2-dehydro-3-deoxy-phosphogluconate aldolase (EDA), EC 4.1.2.14, 4.1.2.55
   2-Dehydro-3-deoxy-D-gluconate 6-phosphate → Glyceraldehyde 3-phosphate + Pyruvate  (cytosol)
   Genes: FGFGBCHD_02316
   Rhea 17089, 17090; KEGG R05605; MetaNetX MNXR97897

2. Transaldolase (TALA), EC 2.2.1.2
   Glyceraldehyde 3-phosphate + Sedoheptulose 7-phosphate ⇌ D-Erythrose 4-phosphate + D-Fructose 6-phosphate  (cytosol)
   Rhea 17053, 17054; KEGG R01827; MetaNetX MNXR104715

3. Transketolase (TKT2), EC 2.2.1.1
   D-Erythrose 4-phosphate + D-Xylulose 5-phosphate ⇌ D-Fructose 6-phosphate + Glyceraldehyde 3-phosphate  (cytosol)
   Genes: FGFGBCHD_02320
   Rhea 27626, 27627; KEGG R01830; MetaNetX MNXR104869

4. Transketolase (TKT1), EC 2.2.1.1
   Alpha-D-Ribose 5-phosphate + D-Xylulose 5-phosphate ⇌ Glyceraldehyde 3-phosphate + Sedoheptulose 7-phosphate  (cytosol)
   Genes: FGFGBCHD_02320
   MetaNetX MNXR104868

5. Glucose 6-phosphate dehydrogenase (G6PDH2r), EC 1.1.1.363, 1.1.1.49
   D-Glucose 6-phosphate + NADP+ ⇌ 6-phospho-D-glucono-1,5-lactone + H+ + NADPH  (cytosol)
   Genes: FGFGBCHD_02136
   Rhea 15841, 15842; KEGG R00835; MetaNetX MNXR99907

6. 6-phosphogluconolactonase (PGL), EC 3.1.1.31
   6-phospho-D-glucono-1,5-lactone + H2O → 6-Phospho-D-gluconate + H+  (cytosol)
   Genes: FGFGBCHD_02455
   Rhea 12556, 12557; KEGG R02035; MetaNetX MNXR102539

7. Phosphogluconate dehydrogenase (GND), EC 1.1.1.351, 1.1.1.44
   6-Phospho-D-gluconate + NADP+ → CO2 + NADPH + D-Ribulose 5-phosphate  (cytosol)
   Genes: FGFGBCHD_01924 or FGFGBCHD_02173
   Rhea 10116, 10117; KEGG R01528; MetaNetX MNXR100389

8. Ribulose 5-phosphate 3-epimerase (RPE), EC 5.1.3.1
   D-Ribulose 5-phosphate ⇌ D-Xylulose 5-phosphate  (cytosol)
   Genes: FGFGBCHD_01674
   Rhea 13677, 13678; KEGG R01529; MetaNetX MNXR104083

9. Phosphoketolase (xylulose-5-phosphate utilizing) (PKETX)
   Phosphate + D-Xylulose 5-phosphate → Acetyl phosphate + Glyceraldehyde 3-phosphate + H2O  (cytosol)
   Genes: FGFGBCHD_01443

10. Ribose-5-phosphate isomerase (RPI), EC 5.3.1.6
   Alpha-D-Ribose 5-phosphate ⇌ D-Ribulose 5-phosphate  (cytosol)
   Genes: FGFGBCHD_01996 or FGFGBCHD_02125
   MetaNetX MNXR104084

11. Glucose 6 phosphate isomerase (G6PI), EC 5.1.3.15, 5.3.1.9
   D-Glucose 6-phosphate ⇌ Beta D glucose 6 phosphate  (cytosol)
   Genes: FGFGBCHD_02440
   MetaNetX MNXR99909

12. Beta-D-Glucose-6-phosphate NADP+ 1-oxoreductase (G6PBDH), EC 1.1.1.363, 1.1.1.49
   Beta D glucose 6 phosphate + NADP+ → 6-phospho-D-glucono-1,5-lactone + H+ + NADPH  (cytosol)
   KEGG R02736; MetaNetX MNXR99903